Model Exported from COBRA Toolbox (emilpaulitz/PCM): lipid remodeling, cold stress (part 1 of 2)
Organism: an organism or community that the file does not name
155 reactions and 2 genes.

1. phytyl ester synthase, EC 2.3.1.-
   [FA0706] 16:0-acp [Hexadecanoyl-[acyl-carrier-protein]] [chloroplast] + [GL0201] DG(16:0/16:0) [chloroplastMembrane] -> holo-[acyl-carrier-protein] [chloroplast] + [GL0301] TG(16:0/16:0/16:0) [plastoglobuli]
   Genes: ATBla_1_1G49770 or ATBla_1_3G35880

2. phytyl ester synthase, EC 2.3.1.-
   [FA0706] 16:0-acp [Hexadecanoyl-[acyl-carrier-protein]] [chloroplast] + [GL0201] DG(18:1(9Z)/16:2(7Z,10Z)), prokaryotic [chloroplastMembrane] -> holo-[acyl-carrier-protein] [chloroplast] + [GL0301] TG(16:0_16:2(7Z,10Z)_18:1(9Z)) [plastoglobuli]
   Genes: ATBla_1_1G49770 or ATBla_1_3G35880

3. phytyl ester synthase, EC 2.3.1.-
   [FA0706] 18:1(9Z)-acp [Oleoyl-(acyl-carrier-protein)] [chloroplast] + [GL0201] DG(16:2(7Z,10Z)/16:2(7Z,10Z)) [chloroplastMembrane] -> holo-[acyl-carrier-protein] [chloroplast] + [GL0301] TG(16:2(7Z,10Z)_16:2(7Z,10Z)_18:1(9Z)) [plastoglobuli]
   Genes: ATBla_1_1G49770 or ATBla_1_3G35880

4. phytyl ester synthase, EC 2.3.1.-
   [FA0706] 18:1(9Z)-acp [Oleoyl-(acyl-carrier-protein)] [chloroplast] + [GL0201] DG(16:2(7Z,10Z)/16:3(7Z,10Z,13Z)) [chloroplastMembrane] -> holo-[acyl-carrier-protein] [chloroplast] + [GL0301] TG(16:2(7Z,10Z)_16:3(7Z,10Z,13Z)_18:1(9Z)) [plastoglobuli]
   Genes: ATBla_1_1G49770 or ATBla_1_3G35880

5. phytyl ester synthase, EC 2.3.1.-
   [FA0706] 18:1(9Z)-acp [Oleoyl-(acyl-carrier-protein)] [chloroplast] + [GL0201] DG(18:1(9Z)/16:0), prokaryotic [chloroplastMembrane] -> holo-[acyl-carrier-protein] [chloroplast] + [GL0301] TG(18:1(9Z)/16:0/18:1(9Z)) [plastoglobuli]
   Genes: ATBla_1_1G49770 or ATBla_1_3G35880

6. phytyl ester synthase, EC 2.3.1.-
   [FA0706] 18:1(9Z)-acp [Oleoyl-(acyl-carrier-protein)] [chloroplast] + [GL0201] DG(18:1(9Z)/16:1(7Z)), prokaryotic [chloroplastMembrane] -> holo-[acyl-carrier-protein] [chloroplast] + [GL0301] TG(18:1(9Z)/16:1(7Z)/18:1(9Z)) [plastoglobuli]
   Genes: ATBla_1_1G49770 or ATBla_1_3G35880

7. phytyl ester synthase, EC 2.3.1.-
   [FA0706] 18:1(9Z)-acp [Oleoyl-(acyl-carrier-protein)] [chloroplast] + [GL0201] DG(16:0/18:3(9Z,12Z,15Z)), eukaryotic [chloroplastMembrane] -> holo-[acyl-carrier-protein] [chloroplast] + [GL0301] TG(16:0_18:1(9Z)_18:3(9Z,12Z,15Z)) [plastoglobuli]
   Genes: ATBla_1_1G49770 or ATBla_1_3G35880

8. phytyl ester synthase, EC 2.3.1.-
   [FA0706] 18:1(9Z)-acp [Oleoyl-(acyl-carrier-protein)] [chloroplast] + [GL0201] DG(18:1(9Z)/16:2(7Z,10Z)), prokaryotic [chloroplastMembrane] -> holo-[acyl-carrier-protein] [chloroplast] + [GL0301] TG(18:1(9Z)/16:2(7Z,10Z)/18:1(9Z)) [plastoglobuli]
   Genes: ATBla_1_1G49770 or ATBla_1_3G35880

9. phytyl ester synthase, EC 2.3.1.-
   [FA0706] 18:1(9Z)-acp [Oleoyl-(acyl-carrier-protein)] [chloroplast] + [GL0201] DG(18:2(9Z,12Z)/16:1(7Z)), prokaryotic [chloroplastMembrane] -> holo-[acyl-carrier-protein] [chloroplast] + [GL0301] TG(16:1(7Z)_18:1(9Z)_18:2(9Z,12Z)) [plastoglobuli]
   Genes: ATBla_1_1G49770 or ATBla_1_3G35880

10. phytyl ester synthase, EC 2.3.1.-
   [FA0706] 18:1(9Z)-acp [Oleoyl-(acyl-carrier-protein)] [chloroplast] + [GL0201] DG(18:2(9Z,12Z)/16:2(7Z,10Z)), prokaryotic [chloroplastMembrane] -> holo-[acyl-carrier-protein] [chloroplast] + [GL0301] TG(16:2(7Z,10Z)_18:1(9Z)_18:2(9Z,12Z)) [plastoglobuli]
   Genes: ATBla_1_1G49770 or ATBla_1_3G35880

11. phytyl ester synthase, EC 2.3.1.-
   [FA0706] 18:1(9Z)-acp [Oleoyl-(acyl-carrier-protein)] [chloroplast] + [GL0201] DG(18:2(9Z,12Z)/16:3(7Z,10Z,13Z)), prokaryotic [chloroplastMembrane] -> holo-[acyl-carrier-protein] [chloroplast] + [GL0301] TG(16:3(7Z,10Z,13Z)_18:1(9Z)_18:2(9Z,12Z)) [plastoglobuli]
   Genes: ATBla_1_1G49770 or ATBla_1_3G35880

12. phytyl ester synthase, EC 2.3.1.-
   [FA0706] 18:1(9Z)-acp [Oleoyl-(acyl-carrier-protein)] [chloroplast] + [GL0201] DG(18:3(9Z,12Z,15Z)/16:2(7Z,10Z)), prokaryotic [chloroplastMembrane] -> holo-[acyl-carrier-protein] [chloroplast] + [GL0301] TG(16:2(7Z,10Z)_18:1(9Z)_18:3(9Z,12Z,15Z)) [plastoglobuli]
   Genes: ATBla_1_1G49770 or ATBla_1_3G35880

13. phytyl ester synthase, EC 2.3.1.-
   [FA0706] 16:0-acp [Hexadecanoyl-[acyl-carrier-protein]] [chloroplast] + [GL0201] DG(18:2(9Z,12Z)/16:1(7Z)), prokaryotic [chloroplastMembrane] -> holo-[acyl-carrier-protein] [chloroplast] + [GL0301] TG(16:0_16:1(7Z)_18:2(9Z,12Z)) [plastoglobuli]
   Genes: ATBla_1_1G49770 or ATBla_1_3G35880

14. phytyl ester synthase, EC 2.3.1.-
   [FA0706] 18:1(9Z)-acp [Oleoyl-(acyl-carrier-protein)] [chloroplast] + [GL0201] DG(18:1(9Z)_18:2(9Z,12Z)) [chloroplastMembrane] -> holo-[acyl-carrier-protein] [chloroplast] + [GL0301] TG(18:1(9Z)/18:2(9Z,12Z)/18:1(9Z)) [plastoglobuli]
   Genes: ATBla_1_1G49770 or ATBla_1_3G35880

15. phytyl ester synthase, EC 2.3.1.-
   [FA0706] 18:1(9Z)-acp [Oleoyl-(acyl-carrier-protein)] [chloroplast] + [GL0201] DG(18:2(9Z,12Z)/18:2(9Z,12Z)) [chloroplastMembrane] -> holo-[acyl-carrier-protein] [chloroplast] + [GL0301] TG(18:1(9Z)_18:2(9Z,12Z)_18:2(9Z,12Z)) [plastoglobuli]
   Genes: ATBla_1_1G49770 or ATBla_1_3G35880

16. phytyl ester synthase, EC 2.3.1.-
   [FA0706] 18:1(9Z)-acp [Oleoyl-(acyl-carrier-protein)] [chloroplast] + [GL0201] DG(18:3(9Z,12Z,15Z)/18:3(9Z,12Z,15Z)) [chloroplastMembrane] -> holo-[acyl-carrier-protein] [chloroplast] + [GL0301] TG(18:3(9Z,12Z,15Z)/18:3(9Z,12Z,15Z)/18:1(9Z)) [plastoglobuli]
   Genes: ATBla_1_1G49770 or ATBla_1_3G35880

17. phytyl ester synthase, EC 2.3.1.-
   [FA0705] CoA 18:2(9Z,12Z) [Linoleoyl-CoA] [chloroplastMembrane] + [GL0201] DG(16:0/16:0) [chloroplastMembrane] -> CoA [chloroplast] + [GL0301] TG(16:0/16:0/18:2(9Z,12Z)) [plastoglobuli]
   Genes: ATBla_1_1G49770 or ATBla_1_3G35880

18. phytyl ester synthase, EC 2.3.1.-
   [FA0705] CoA 18:2(9Z,12Z) [Linoleoyl-CoA] [chloroplastMembrane] + [GL0201] DG(16:1(7Z)/16:1(7Z)) [chloroplastMembrane] -> CoA [chloroplast] + [GL0301] TG(16:1(7Z)_16:1(7Z)_18:2(9Z,12Z)) [plastoglobuli]
   Genes: ATBla_1_1G49770 or ATBla_1_3G35880

19. phytyl ester synthase, EC 2.3.1.-
   [FA0705] CoA 18:2(9Z,12Z) [Linoleoyl-CoA] [chloroplastMembrane] + [GL0201] DG(16:1(7Z)_16:2(7Z,10Z)) [chloroplastMembrane] -> CoA [chloroplast] + [GL0301] TG(16:1(7Z)_16:2(7Z,10Z)_18:2(9Z,12Z)) [plastoglobuli]
   Genes: ATBla_1_1G49770 or ATBla_1_3G35880

20. phytyl ester synthase, EC 2.3.1.-
   [FA0705] CoA 18:2(9Z,12Z) [Linoleoyl-CoA] [chloroplastMembrane] + [GL0201] DG(16:2(7Z,10Z)/16:2(7Z,10Z)) [chloroplastMembrane] -> CoA [chloroplast] + [GL0301] TG(16:2(7Z,10Z)_16:2(7Z,10Z)_18:2(9Z,12Z)) [plastoglobuli]
   Genes: ATBla_1_1G49770 or ATBla_1_3G35880

21. phytyl ester synthase, EC 2.3.1.-
   [FA0706] 16:0-acp [Hexadecanoyl-[acyl-carrier-protein]] [chloroplast] + [GL0201] DG(18:2(9Z,12Z)/16:2(7Z,10Z)), prokaryotic [chloroplastMembrane] -> holo-[acyl-carrier-protein] [chloroplast] + [GL0301] TG(18:2(9Z,12Z)/16:2(7Z,10Z)/16:0) [plastoglobuli]
   Genes: ATBla_1_1G49770 or ATBla_1_3G35880

22. phytyl ester synthase, EC 2.3.1.-
   [FA0705] CoA 18:2(9Z,12Z) [Linoleoyl-CoA] [chloroplastMembrane] + [GL0201] DG(16:2(7Z,10Z)/16:3(7Z,10Z,13Z)) [chloroplastMembrane] -> CoA [chloroplast] + [GL0301] TG(16:2(7Z,10Z)_16:3(7Z,10Z,13Z)_18:2(9Z,12Z)) [plastoglobuli]
   Genes: ATBla_1_1G49770 or ATBla_1_3G35880

23. phytyl ester synthase, EC 2.3.1.-
   [FA0705] CoA 18:2(9Z,12Z) [Linoleoyl-CoA] [chloroplastMembrane] + [GL0201] DG(18:1(9Z)/16:0), prokaryotic [chloroplastMembrane] -> CoA [chloroplast] + [GL0301] TG(16:0_18:1(9Z)_18:2(9Z,12Z)) [plastoglobuli]
   Genes: ATBla_1_1G49770 or ATBla_1_3G35880

24. phytyl ester synthase, EC 2.3.1.-
   [FA0705] CoA 18:2(9Z,12Z) [Linoleoyl-CoA] [chloroplastMembrane] + [GL0201] DG(18:1(9Z)/16:1(7Z)), prokaryotic [chloroplastMembrane] -> CoA [chloroplast] + [GL0301] TG(16:1(7Z)_18:1(9Z)_18:2(9Z,12Z)) [plastoglobuli]
   Genes: ATBla_1_1G49770 or ATBla_1_3G35880

25. phytyl ester synthase, EC 2.3.1.-
   [FA0705] CoA 18:2(9Z,12Z) [Linoleoyl-CoA] [chloroplastMembrane] + [GL0201] DG(16:0/18:3(9Z,12Z,15Z)), eukaryotic [chloroplastMembrane] -> CoA [chloroplast] + [GL0301] TG(16:0_18:2(9Z,12Z)_18:3(9Z,12Z,15Z)) [plastoglobuli]
   Genes: ATBla_1_1G49770 or ATBla_1_3G35880

26. phytyl ester synthase, EC 2.3.1.-
   [FA0705] CoA 18:2(9Z,12Z) [Linoleoyl-CoA] [chloroplastMembrane] + [GL0201] DG(18:1(9Z)/16:2(7Z,10Z)), prokaryotic [chloroplastMembrane] -> CoA [chloroplast] + [GL0301] TG(16:2(7Z,10Z)_18:1(9Z)_18:2(9Z,12Z)) [plastoglobuli]
   Genes: ATBla_1_1G49770 or ATBla_1_3G35880

27. phytyl ester synthase, EC 2.3.1.-
   [FA0705] CoA 18:2(9Z,12Z) [Linoleoyl-CoA] [chloroplastMembrane] + [GL0201] DG(18:2(9Z,12Z)/16:1(7Z)), prokaryotic [chloroplastMembrane] -> CoA [chloroplast] + [GL0301] TG(16:1(7Z)_18:2(9Z,12Z)_18:2(9Z,12Z)) [plastoglobuli]
   Genes: ATBla_1_1G49770 or ATBla_1_3G35880

28. phytyl ester synthase, EC 2.3.1.-
   [FA0705] CoA 18:2(9Z,12Z) [Linoleoyl-CoA] [chloroplastMembrane] + [GL0201] DG(18:2(9Z,12Z)/16:2(7Z,10Z)), prokaryotic [chloroplastMembrane] -> CoA [chloroplast] + [GL0301] TG(16:2(7Z,10Z)_18:2(9Z,12Z)_18:2(9Z,12Z)) [plastoglobuli]
   Genes: ATBla_1_1G49770 or ATBla_1_3G35880

29. phytyl ester synthase, EC 2.3.1.-
   [FA0705] CoA 18:2(9Z,12Z) [Linoleoyl-CoA] [chloroplastMembrane] + [GL0201] DG(18:2(9Z,12Z)/16:3(7Z,10Z,13Z)), prokaryotic [chloroplastMembrane] -> CoA [chloroplast] + [GL0301] TG(16:3(7Z,10Z,13Z)_18:2(9Z,12Z)_18:2(9Z,12Z)) [plastoglobuli]
   Genes: ATBla_1_1G49770 or ATBla_1_3G35880

30. phytyl ester synthase, EC 2.3.1.-
   [FA0705] CoA 18:2(9Z,12Z) [Linoleoyl-CoA] [chloroplastMembrane] + [GL0201] DG(18:3(9Z,12Z,15Z)/16:2(7Z,10Z)), prokaryotic [chloroplastMembrane] -> CoA [chloroplast] + [GL0301] TG(16:2(7Z,10Z)_18:2(9Z,12Z)_18:3(9Z,12Z,15Z)) [plastoglobuli]
   Genes: ATBla_1_1G49770 or ATBla_1_3G35880

31. phytyl ester synthase, EC 2.3.1.-
   [FA0706] 16:0-acp [Hexadecanoyl-[acyl-carrier-protein]] [chloroplast] + [GL0201] DG(18:2(9Z,12Z)/16:3(7Z,10Z,13Z)), prokaryotic [chloroplastMembrane] -> holo-[acyl-carrier-protein] [chloroplast] + [GL0301] TG(18:2(9Z,12Z)/16:3(7Z,10Z,13Z)/16:0) [plastoglobuli]
   Genes: ATBla_1_1G49770 or ATBla_1_3G35880

32. phytyl ester synthase, EC 2.3.1.-
   [FA0705] CoA 18:2(9Z,12Z) [Linoleoyl-CoA] [chloroplastMembrane] + [GL0201] DG(18:1(9Z)_18:2(9Z,12Z)) [chloroplastMembrane] -> CoA [chloroplast] + [GL0301] TG(18:1(9Z)_18:2(9Z,12Z)_18:2(9Z,12Z)) [plastoglobuli]
   Genes: ATBla_1_1G49770 or ATBla_1_3G35880

33. phytyl ester synthase, EC 2.3.1.-
   [FA0705] CoA 18:2(9Z,12Z) [Linoleoyl-CoA] [chloroplastMembrane] + [GL0201] DG(18:2(9Z,12Z)/18:2(9Z,12Z)) [chloroplastMembrane] -> CoA [chloroplast] + [GL0301] TG(18:2(9Z,12Z)/18:2(9Z,12Z)/18:2(9Z,12Z)) [plastoglobuli]
   Genes: ATBla_1_1G49770 or ATBla_1_3G35880

34. phytyl ester synthase, EC 2.3.1.-
   [FA0705] CoA 18:2(9Z,12Z) [Linoleoyl-CoA] [chloroplastMembrane] + [GL0201] DG(18:3(9Z,12Z,15Z)/18:3(9Z,12Z,15Z)) [chloroplastMembrane] -> CoA [chloroplast] + [GL0301] TG(18:2(9Z,12Z)_18:3(9Z,12Z,15Z)_18:3(9Z,12Z,15Z)) [plastoglobuli]
   Genes: ATBla_1_1G49770 or ATBla_1_3G35880

35. phytyl ester synthase, EC 2.3.1.-
   [FA0705] CoA 18:3(9Z,12Z,15Z) [Linolenoyl-CoA] [chloroplastMembrane] + [GL0201] DG(16:0/16:0) [chloroplastMembrane] -> CoA [chloroplast] + [GL0301] TG(16:0_16:0_18:3(9Z,12Z,15Z)) [plastoglobuli]
   Genes: ATBla_1_1G49770 or ATBla_1_3G35880

36. phytyl ester synthase, EC 2.3.1.-
   [FA0705] CoA 18:3(9Z,12Z,15Z) [Linolenoyl-CoA] [chloroplastMembrane] + [GL0201] DG(16:1(7Z)/16:1(7Z)) [chloroplastMembrane] -> CoA [chloroplast] + [GL0301] TG(16:1(7Z)/16:1(7Z)/18:3(9Z,12Z,15Z)) [plastoglobuli]
   Genes: ATBla_1_1G49770 or ATBla_1_3G35880

37. phytyl ester synthase, EC 2.3.1.-
   [FA0705] CoA 18:3(9Z,12Z,15Z) [Linolenoyl-CoA] [chloroplastMembrane] + [GL0201] DG(16:1(7Z)_16:2(7Z,10Z)) [chloroplastMembrane] -> CoA [chloroplast] + [GL0301] TG(16:1(7Z)_16:2(7Z,10Z)_18:3(9Z,12Z,15Z)) [plastoglobuli]
   Genes: ATBla_1_1G49770 or ATBla_1_3G35880

38. phytyl ester synthase, EC 2.3.1.-
   [FA0705] CoA 18:3(9Z,12Z,15Z) [Linolenoyl-CoA] [chloroplastMembrane] + [GL0201] DG(16:2(7Z,10Z)/16:2(7Z,10Z)) [chloroplastMembrane] -> CoA [chloroplast] + [GL0301] TG(16:2(7Z,10Z)_16:2(7Z,10Z)_18:3(9Z,12Z,15Z)) [plastoglobuli]
   Genes: ATBla_1_1G49770 or ATBla_1_3G35880

39. phytyl ester synthase, EC 2.3.1.-
   [FA0705] CoA 18:3(9Z,12Z,15Z) [Linolenoyl-CoA] [chloroplastMembrane] + [GL0201] DG(16:2(7Z,10Z)/16:3(7Z,10Z,13Z)) [chloroplastMembrane] -> CoA [chloroplast] + [GL0301] TG(16:2(7Z,10Z)_16:3(7Z,10Z,13Z)_18:3(9Z,12Z,15Z)) [plastoglobuli]
   Genes: ATBla_1_1G49770 or ATBla_1_3G35880

40. phytyl ester synthase, EC 2.3.1.-
   [FA0706] 16:0-acp [Hexadecanoyl-[acyl-carrier-protein]] [chloroplast] + [GL0201] DG(18:3(9Z,12Z,15Z)/16:2(7Z,10Z)), prokaryotic [chloroplastMembrane] -> holo-[acyl-carrier-protein] [chloroplast] + [GL0301] TG(16:0_16:2(7Z,10Z)_18:3(9Z,12Z,15Z)) [plastoglobuli]
   Genes: ATBla_1_1G49770 or ATBla_1_3G35880

41. phytyl ester synthase, EC 2.3.1.-
   [FA0705] CoA 18:3(9Z,12Z,15Z) [Linolenoyl-CoA] [chloroplastMembrane] + [GL0201] DG(18:1(9Z)/16:0), prokaryotic [chloroplastMembrane] -> CoA [chloroplast] + [GL0301] TG(16:0_18:1(9Z)_18:3(9Z,12Z,15Z)) [plastoglobuli]
   Genes: ATBla_1_1G49770 or ATBla_1_3G35880

42. phytyl ester synthase, EC 2.3.1.-
   [FA0705] CoA 18:3(9Z,12Z,15Z) [Linolenoyl-CoA] [chloroplastMembrane] + [GL0201] DG(18:1(9Z)/16:1(7Z)), prokaryotic [chloroplastMembrane] -> CoA [chloroplast] + [GL0301] TG(18:1(9Z)/16:1(7Z)/18:3(9Z,12Z,15Z)) [plastoglobuli]
   Genes: ATBla_1_1G49770 or ATBla_1_3G35880

43. phytyl ester synthase, EC 2.3.1.-
   [FA0705] CoA 18:3(9Z,12Z,15Z) [Linolenoyl-CoA] [chloroplastMembrane] + [GL0201] DG(16:0/18:3(9Z,12Z,15Z)), eukaryotic [chloroplastMembrane] -> CoA [chloroplast] + [GL0301] TG(16:0_18:3(9Z,12Z,15Z)_18:3(9Z,12Z,15Z)) [plastoglobuli]
   Genes: ATBla_1_1G49770 or ATBla_1_3G35880

44. phytyl ester synthase, EC 2.3.1.-
   [FA0705] CoA 18:3(9Z,12Z,15Z) [Linolenoyl-CoA] [chloroplastMembrane] + [GL0201] DG(18:1(9Z)/16:2(7Z,10Z)), prokaryotic [chloroplastMembrane] -> CoA [chloroplast] + [GL0301] TG(16:2(7Z,10Z)_18:1(9Z)_18:3(9Z,12Z,15Z)) [plastoglobuli]
   Genes: ATBla_1_1G49770 or ATBla_1_3G35880

45. phytyl ester synthase, EC 2.3.1.-
   [FA0705] CoA 18:3(9Z,12Z,15Z) [Linolenoyl-CoA] [chloroplastMembrane] + [GL0201] DG(18:2(9Z,12Z)/16:1(7Z)), prokaryotic [chloroplastMembrane] -> CoA [chloroplast] + [GL0301] TG(16:1(7Z)_18:2(9Z,12Z)_18:3(9Z,12Z,15Z)) [plastoglobuli]
   Genes: ATBla_1_1G49770 or ATBla_1_3G35880

46. phytyl ester synthase, EC 2.3.1.-
   [FA0705] CoA 18:3(9Z,12Z,15Z) [Linolenoyl-CoA] [chloroplastMembrane] + [GL0201] DG(18:2(9Z,12Z)/16:2(7Z,10Z)), prokaryotic [chloroplastMembrane] -> CoA [chloroplast] + [GL0301] TG(16:2(7Z,10Z)_18:2(9Z,12Z)_18:3(9Z,12Z,15Z)) [plastoglobuli]
   Genes: ATBla_1_1G49770 or ATBla_1_3G35880

47. phytyl ester synthase, EC 2.3.1.-
   [FA0705] CoA 18:3(9Z,12Z,15Z) [Linolenoyl-CoA] [chloroplastMembrane] + [GL0201] DG(18:2(9Z,12Z)/16:3(7Z,10Z,13Z)), prokaryotic [chloroplastMembrane] -> CoA [chloroplast] + [GL0301] TG(16:3(7Z,10Z,13Z)_18:2(9Z,12Z)_18:3(9Z,12Z,15Z)) [plastoglobuli]
   Genes: ATBla_1_1G49770 or ATBla_1_3G35880

48. phytyl ester synthase, EC 2.3.1.-
   [FA0705] CoA 18:3(9Z,12Z,15Z) [Linolenoyl-CoA] [chloroplastMembrane] + [GL0201] DG(18:3(9Z,12Z,15Z)/16:2(7Z,10Z)), prokaryotic [chloroplastMembrane] -> CoA [chloroplast] + [GL0301] TG(16:2(7Z,10Z)_18:3(9Z,12Z,15Z)_18:3(9Z,12Z,15Z)) [plastoglobuli]
   Genes: ATBla_1_1G49770 or ATBla_1_3G35880

49. phytyl ester synthase, EC 2.3.1.-
   [FA0705] CoA 18:3(9Z,12Z,15Z) [Linolenoyl-CoA] [chloroplastMembrane] + [GL0201] DG(18:1(9Z)_18:2(9Z,12Z)) [chloroplastMembrane] -> CoA [chloroplast] + [GL0301] TG(18:1(9Z)_18:2(9Z,12Z)_18:3(9Z,12Z,15Z)) [plastoglobuli]
   Genes: ATBla_1_1G49770 or ATBla_1_3G35880

50. phytyl ester synthase, EC 2.3.1.-
   [FA0705] CoA 18:3(9Z,12Z,15Z) [Linolenoyl-CoA] [chloroplastMembrane] + [GL0201] DG(18:2(9Z,12Z)/18:2(9Z,12Z)) [chloroplastMembrane] -> CoA [chloroplast] + [GL0301] TG(18:2(9Z,12Z)_18:2(9Z,12Z)_18:3(9Z,12Z,15Z)) [plastoglobuli]
   Genes: ATBla_1_1G49770 or ATBla_1_3G35880

51. phytyl ester synthase, EC 2.3.1.-
   [FA0705] CoA 18:3(9Z,12Z,15Z) [Linolenoyl-CoA] [chloroplastMembrane] + [GL0201] DG(18:3(9Z,12Z,15Z)/18:3(9Z,12Z,15Z)) [chloroplastMembrane] -> CoA [chloroplast] + [GL0301] TG(18:3(9Z,12Z,15Z)/18:3(9Z,12Z,15Z)/18:3(9Z,12Z,15Z)) [plastoglobuli]
   Genes: ATBla_1_1G49770 or ATBla_1_3G35880

52. phytyl ester synthase, EC 2.3.1.-
   [FA0706] 16:0-acp [Hexadecanoyl-[acyl-carrier-protein]] [chloroplast] + [GL0201] DG(18:1(9Z)_18:2(9Z,12Z)) [chloroplastMembrane] -> holo-[acyl-carrier-protein] [chloroplast] + [GL0301] TG(16:0_18:1(9Z)_18:2(9Z,12Z)) [plastoglobuli]
   Genes: ATBla_1_1G49770 or ATBla_1_3G35880

53. phytyl ester synthase, EC 2.3.1.-
   [FA0706] 16:0-acp [Hexadecanoyl-[acyl-carrier-protein]] [chloroplast] + [GL0201] DG(18:2(9Z,12Z)/18:2(9Z,12Z)) [chloroplastMembrane] -> holo-[acyl-carrier-protein] [chloroplast] + [GL0301] TG(18:2(9Z,12Z)/18:2(9Z,12Z)/16:0) [plastoglobuli]
   Genes: ATBla_1_1G49770 or ATBla_1_3G35880

54. phytyl ester synthase, EC 2.3.1.-
   [FA0706] 16:0-acp [Hexadecanoyl-[acyl-carrier-protein]] [chloroplast] + [GL0201] DG(18:3(9Z,12Z,15Z)/18:3(9Z,12Z,15Z)) [chloroplastMembrane] -> holo-[acyl-carrier-protein] [chloroplast] + [GL0301] TG(16:0_18:3(9Z,12Z,15Z)_18:3(9Z,12Z,15Z)) [plastoglobuli]
   Genes: ATBla_1_1G49770 or ATBla_1_3G35880

55. phytyl ester synthase, EC 2.3.1.-
   [FA0705] CoA 16:1(7Z) [cis-hexadec-7-enoyl-CoA] [chloroplastMembrane] + [GL0201] DG(16:0/16:0) [chloroplastMembrane] -> CoA [chloroplast] + [GL0301] TG(16:0_16:0_16:1(7Z)) [plastoglobuli]
   Genes: ATBla_1_1G49770 or ATBla_1_3G35880

56. phytyl ester synthase, EC 2.3.1.-
   [FA0705] CoA 16:1(7Z) [cis-hexadec-7-enoyl-CoA] [chloroplastMembrane] + [GL0201] DG(16:1(7Z)/16:1(7Z)) [chloroplastMembrane] -> CoA [chloroplast] + [GL0301] TG(16:1(7Z)/16:1(7Z)/16:1(7Z)) [plastoglobuli]
   Genes: ATBla_1_1G49770 or ATBla_1_3G35880

57. phytyl ester synthase, EC 2.3.1.-
   [FA0705] CoA 16:1(7Z) [cis-hexadec-7-enoyl-CoA] [chloroplastMembrane] + [GL0201] DG(16:1(7Z)_16:2(7Z,10Z)) [chloroplastMembrane] -> CoA [chloroplast] + [GL0301] TG(16:1(7Z)_16:1(7Z)_16:2(7Z,10Z)) [plastoglobuli]
   Genes: ATBla_1_1G49770 or ATBla_1_3G35880

58. phytyl ester synthase, EC 2.3.1.-
   [FA0705] CoA 16:1(7Z) [cis-hexadec-7-enoyl-CoA] [chloroplastMembrane] + [GL0201] DG(16:2(7Z,10Z)/16:2(7Z,10Z)) [chloroplastMembrane] -> CoA [chloroplast] + [GL0301] TG(16:1(7Z)_16:2(7Z,10Z)_16:2(7Z,10Z)) [plastoglobuli]
   Genes: ATBla_1_1G49770 or ATBla_1_3G35880

59. phytyl ester synthase, EC 2.3.1.-
   [FA0705] CoA 16:1(7Z) [cis-hexadec-7-enoyl-CoA] [chloroplastMembrane] + [GL0201] DG(16:2(7Z,10Z)/16:3(7Z,10Z,13Z)) [chloroplastMembrane] -> CoA [chloroplast] + [GL0301] TG(16:1(7Z)_16:2(7Z,10Z)_16:3(7Z,10Z,13Z)) [plastoglobuli]
   Genes: ATBla_1_1G49770 or ATBla_1_3G35880

60. phytyl ester synthase, EC 2.3.1.-
   [FA0705] CoA 16:1(7Z) [cis-hexadec-7-enoyl-CoA] [chloroplastMembrane] + [GL0201] DG(18:1(9Z)/16:0), prokaryotic [chloroplastMembrane] -> CoA [chloroplast] + [GL0301] TG(16:0_16:1(7Z)_18:1(9Z)) [plastoglobuli]
   Genes: ATBla_1_1G49770 or ATBla_1_3G35880

61. phytyl ester synthase, EC 2.3.1.-
   [FA0705] CoA 16:1(7Z) [cis-hexadec-7-enoyl-CoA] [chloroplastMembrane] + [GL0201] DG(18:1(9Z)/16:1(7Z)), prokaryotic [chloroplastMembrane] -> CoA [chloroplast] + [GL0301] TG(16:1(7Z)_16:1(7Z)_18:1(9Z)) [plastoglobuli]
   Genes: ATBla_1_1G49770 or ATBla_1_3G35880

62. phytyl ester synthase, EC 2.3.1.-
   [FA0705] CoA 16:1(7Z) [cis-hexadec-7-enoyl-CoA] [chloroplastMembrane] + [GL0201] DG(16:0/18:3(9Z,12Z,15Z)), eukaryotic [chloroplastMembrane] -> CoA [chloroplast] + [GL0301] TG(16:0_16:1(7Z)_18:3(9Z,12Z,15Z)) [plastoglobuli]
   Genes: ATBla_1_1G49770 or ATBla_1_3G35880

63. phytyl ester synthase, EC 2.3.1.-
   [FA0705] CoA 16:1(7Z) [cis-hexadec-7-enoyl-CoA] [chloroplastMembrane] + [GL0201] DG(18:1(9Z)/16:2(7Z,10Z)), prokaryotic [chloroplastMembrane] -> CoA [chloroplast] + [GL0301] TG(16:1(7Z)_16:2(7Z,10Z)_18:1(9Z)) [plastoglobuli]
   Genes: ATBla_1_1G49770 or ATBla_1_3G35880

64. phytyl ester synthase, EC 2.3.1.-
   [FA0706] 16:0-acp [Hexadecanoyl-[acyl-carrier-protein]] [chloroplast] + [GL0201] DG(16:1(7Z)/16:1(7Z)) [chloroplastMembrane] -> holo-[acyl-carrier-protein] [chloroplast] + [GL0301] TG(16:0_16:1(7Z)_16:1(7Z)) [plastoglobuli]
   Genes: ATBla_1_1G49770 or ATBla_1_3G35880

65. phytyl ester synthase, EC 2.3.1.-
   [FA0705] CoA 16:1(7Z) [cis-hexadec-7-enoyl-CoA] [chloroplastMembrane] + [GL0201] DG(18:2(9Z,12Z)/16:1(7Z)), prokaryotic [chloroplastMembrane] -> CoA [chloroplast] + [GL0301] TG(16:1(7Z)_16:1(7Z)_18:2(9Z,12Z)) [plastoglobuli]
   Genes: ATBla_1_1G49770 or ATBla_1_3G35880

66. phytyl ester synthase, EC 2.3.1.-
   [FA0705] CoA 16:1(7Z) [cis-hexadec-7-enoyl-CoA] [chloroplastMembrane] + [GL0201] DG(18:2(9Z,12Z)/16:2(7Z,10Z)), prokaryotic [chloroplastMembrane] -> CoA [chloroplast] + [GL0301] TG(16:1(7Z)_16:2(7Z,10Z)_18:2(9Z,12Z)) [plastoglobuli]
   Genes: ATBla_1_1G49770 or ATBla_1_3G35880

67. phytyl ester synthase, EC 2.3.1.-
   [FA0705] CoA 16:1(7Z) [cis-hexadec-7-enoyl-CoA] [chloroplastMembrane] + [GL0201] DG(18:2(9Z,12Z)/16:3(7Z,10Z,13Z)), prokaryotic [chloroplastMembrane] -> CoA [chloroplast] + [GL0301] TG(16:1(7Z)_16:3(7Z,10Z,13Z)_18:2(9Z,12Z)) [plastoglobuli]
   Genes: ATBla_1_1G49770 or ATBla_1_3G35880

68. phytyl ester synthase, EC 2.3.1.-
   [FA0705] CoA 16:1(7Z) [cis-hexadec-7-enoyl-CoA] [chloroplastMembrane] + [GL0201] DG(18:3(9Z,12Z,15Z)/16:2(7Z,10Z)), prokaryotic [chloroplastMembrane] -> CoA [chloroplast] + [GL0301] TG(16:1(7Z)_16:2(7Z,10Z)_18:3(9Z,12Z,15Z)) [plastoglobuli]
   Genes: ATBla_1_1G49770 or ATBla_1_3G35880

69. phytyl ester synthase, EC 2.3.1.-
   [FA0705] CoA 16:1(7Z) [cis-hexadec-7-enoyl-CoA] [chloroplastMembrane] + [GL0201] DG(18:1(9Z)_18:2(9Z,12Z)) [chloroplastMembrane] -> CoA [chloroplast] + [GL0301] TG(16:1(7Z)_18:1(9Z)_18:2(9Z,12Z)) [plastoglobuli]
   Genes: ATBla_1_1G49770 or ATBla_1_3G35880

70. phytyl ester synthase, EC 2.3.1.-
   [FA0705] CoA 16:1(7Z) [cis-hexadec-7-enoyl-CoA] [chloroplastMembrane] + [GL0201] DG(18:2(9Z,12Z)/18:2(9Z,12Z)) [chloroplastMembrane] -> CoA [chloroplast] + [GL0301] TG(16:1(7Z)_18:2(9Z,12Z)_18:2(9Z,12Z)) [plastoglobuli]
   Genes: ATBla_1_1G49770 or ATBla_1_3G35880

71. phytyl ester synthase, EC 2.3.1.-
   [FA0705] CoA 16:1(7Z) [cis-hexadec-7-enoyl-CoA] [chloroplastMembrane] + [GL0201] DG(18:3(9Z,12Z,15Z)/18:3(9Z,12Z,15Z)) [chloroplastMembrane] -> CoA [chloroplast] + [GL0301] TG(18:3(9Z,12Z,15Z)/18:3(9Z,12Z,15Z)/16:1(7Z)) [plastoglobuli]
   Genes: ATBla_1_1G49770 or ATBla_1_3G35880

72. phytyl ester synthase, EC 2.3.1.-
   [FA0705] CoA 16:2(7Z,10Z) [(7Z,10Z)-Hexadecadienoyl-CoA] [chloroplastMembrane] + [GL0201] DG(16:0/16:0) [chloroplastMembrane] -> CoA [chloroplast] + [GL0301] TG(16:0/16:0/16:2(7Z,10Z)) [plastoglobuli]
   Genes: ATBla_1_1G49770 or ATBla_1_3G35880

73. phytyl ester synthase, EC 2.3.1.-
   [FA0706] 16:0-acp [Hexadecanoyl-[acyl-carrier-protein]] [chloroplast] + [GL0201] DG(16:1(7Z)_16:2(7Z,10Z)) [chloroplastMembrane] -> holo-[acyl-carrier-protein] [chloroplast] + [GL0301] TG(16:0_16:1(7Z)_16:2(7Z,10Z)) [plastoglobuli]
   Genes: ATBla_1_1G49770 or ATBla_1_3G35880

74. phytyl ester synthase, EC 2.3.1.-
   [FA0705] CoA 16:2(7Z,10Z) [(7Z,10Z)-Hexadecadienoyl-CoA] [chloroplastMembrane] + [GL0201] DG(16:1(7Z)/16:1(7Z)) [chloroplastMembrane] -> CoA [chloroplast] + [GL0301] TG(16:1(7Z)_16:1(7Z)_16:2(7Z,10Z)) [plastoglobuli]
   Genes: ATBla_1_1G49770 or ATBla_1_3G35880

75. phytyl ester synthase, EC 2.3.1.-
   [FA0705] CoA 16:2(7Z,10Z) [(7Z,10Z)-Hexadecadienoyl-CoA] [chloroplastMembrane] + [GL0201] DG(16:1(7Z)_16:2(7Z,10Z)) [chloroplastMembrane] -> CoA [chloroplast] + [GL0301] TG(16:1(7Z)_16:2(7Z,10Z)_16:2(7Z,10Z)) [plastoglobuli]
   Genes: ATBla_1_1G49770 or ATBla_1_3G35880

76. phytyl ester synthase, EC 2.3.1.-
   [FA0705] CoA 16:2(7Z,10Z) [(7Z,10Z)-Hexadecadienoyl-CoA] [chloroplastMembrane] + [GL0201] DG(16:2(7Z,10Z)/16:2(7Z,10Z)) [chloroplastMembrane] -> CoA [chloroplast] + [GL0301] TG(16:2(7Z,10Z)/16:2(7Z,10Z)/16:2(7Z,10Z)) [plastoglobuli]
   Genes: ATBla_1_1G49770 or ATBla_1_3G35880

77. phytyl ester synthase, EC 2.3.1.-
   [FA0705] CoA 16:2(7Z,10Z) [(7Z,10Z)-Hexadecadienoyl-CoA] [chloroplastMembrane] + [GL0201] DG(16:2(7Z,10Z)/16:3(7Z,10Z,13Z)) [chloroplastMembrane] -> CoA [chloroplast] + [GL0301] TG(16:2(7Z,10Z)_16:2(7Z,10Z)_16:3(7Z,10Z,13Z)) [plastoglobuli]
   Genes: ATBla_1_1G49770 or ATBla_1_3G35880

78. phytyl ester synthase, EC 2.3.1.-
   [FA0705] CoA 16:2(7Z,10Z) [(7Z,10Z)-Hexadecadienoyl-CoA] [chloroplastMembrane] + [GL0201] DG(18:1(9Z)/16:0), prokaryotic [chloroplastMembrane] -> CoA [chloroplast] + [GL0301] TG(16:0_16:2(7Z,10Z)_18:1(9Z)) [plastoglobuli]
   Genes: ATBla_1_1G49770 or ATBla_1_3G35880

79. phytyl ester synthase, EC 2.3.1.-
   [FA0705] CoA 16:2(7Z,10Z) [(7Z,10Z)-Hexadecadienoyl-CoA] [chloroplastMembrane] + [GL0201] DG(18:1(9Z)/16:1(7Z)), prokaryotic [chloroplastMembrane] -> CoA [chloroplast] + [GL0301] TG(16:1(7Z)_16:2(7Z,10Z)_18:1(9Z)) [plastoglobuli]
   Genes: ATBla_1_1G49770 or ATBla_1_3G35880